A KEGG organism pathway
Organism: Candidatus Nanopelagicus limnae (Prokaryotes > Bacteria > Actinomycetota > Nanopelagicus)
Projected from a reference pathway through KEGG orthologs, so not all of it need apply to this organism.

## Reaction sequence 1
(1) D-Fructose 6-phosphate => D-Glucosamine 6-phosphate. L-Glutamine + D-Fructose 6-phosphate <=> L-Glutamate + D-Glucosamine 6-phosphate (R00768, EC 2.6.1.16). Catalysed by glutamine---fructose-6-phosphate transaminase (isomerizing): glmS (B1s21122_00985).
(2) D-Glucosamine 6-phosphate => alpha-D-Glucosamine 1-phosphate. alpha-D-Glucosamine 1-phosphate <=> D-Glucosamine 6-phosphate (R02060, EC 5.4.2.10). Catalysed by phosphoglucosamine mutase: B1s21122_00980.
(3) alpha-D-Glucosamine 1-phosphate => N-Acetyl-alpha-D-glucosamine 1-phosphate. Acetyl-CoA + alpha-D-Glucosamine 1-phosphate <=> CoA + N-Acetyl-alpha-D-glucosamine 1-phosphate (R05332, EC 2.3.1.157). Catalysed by bifunctional UDP-N-acetylglucosamine pyrophosphorylase / glucosamine-1-phosphate N-acetyltransferase: glmU (B1s21122_05535).
(4) N-Acetyl-alpha-D-glucosamine 1-phosphate => UDP-N-acetyl-alpha-D-glucosamine. UTP + N-Acetyl-alpha-D-glucosamine 1-phosphate <=> Diphosphate + UDP-N-acetyl-alpha-D-glucosamine (R00416, EC 2.7.7.23). Catalysed by bifunctional UDP-N-acetylglucosamine pyrophosphorylase / glucosamine-1-phosphate N-acetyltransferase: glmU.
(5) UDP-N-acetyl-alpha-D-glucosamine => UDP-N-acetyl-3-(1-carboxyvinyl)-D-glucosamine. Phosphoenolpyruvate + UDP-N-acetyl-alpha-D-glucosamine <=> UDP-N-acetyl-3-(1-carboxyvinyl)-D-glucosamine + Orthophosphate (R00660, EC 2.5.1.7). Catalysed by UDP-N-acetylglucosamine 1-carboxyvinyltransferase: murA (B1s21122_05020).
(6) UDP-N-acetyl-3-(1-carboxyvinyl)-D-glucosamine => UDP-N-acetylmuramate. UDP-N-acetylmuramate + NAD+ <=> UDP-N-acetyl-3-(1-carboxyvinyl)-D-glucosamine + NADH + H+ (R03191, EC 1.3.1.98). Catalysed by UDP-N-acetylmuramate dehydrogenase: B1s21122_00730. Alternatively: UDP-N-acetylmuramate + NADP+ <=> UDP-N-acetyl-3-(1-carboxyvinyl)-D-glucosamine + NADPH + H+ (R03192, EC 1.3.1.98). Catalysed by UDP-N-acetylmuramate dehydrogenase: B1s21122_00730.

## Reaction sequence 2
(1) D-Fructose 6-phosphate <=> D-Mannose 6-phosphate. D-Mannose 6-phosphate <=> D-Fructose 6-phosphate (R00772, EC 5.3.1.8). Catalysed by mannose-6-phosphate isomerase: B1s21122_02915, B1s21122_02920.
(2) D-Mannose 6-phosphate <=> D-Mannose 1-phosphate (R01818, EC 5.4.2.8). Catalysed by phosphomannomutase: B1s21122_01185, B1s21122_01360.
(3) D-Mannose 1-phosphate => GDP-mannose. GTP + D-Mannose 1-phosphate <=> Diphosphate + GDP-mannose (R00885, EC 2.7.7.13). Catalysed by mannose-1-phosphate guanylyltransferase: B1s21122_01335.

## Reaction sequence 3
(1) GDP-mannose => GDP-4-dehydro-6-deoxy-D-mannose. GDP-mannose <=> GDP-4-dehydro-6-deoxy-D-mannose + H2O (R00888, EC 4.2.1.47). Catalysed by GDPmannose 4,6-dehydratase: gmd (B1s21122_06020).
(2) GDP-4-dehydro-6-deoxy-D-mannose => GDP-L-fucose. GDP-L-fucose + NADP+ <=> GDP-4-dehydro-6-deoxy-D-mannose + NADPH + H+ (R05692, EC 1.1.1.271). Catalysed by GDP-L-fucose synthase: B1s21122_06025.

## Reaction sequence 4 (genes listed for only part of it)
(1) Sedoheptulose 7-phosphate <=> D-glycero-alpha-D-manno-Heptose 7-phosphate (R09769, EC 5.3.1.28). Catalysed by D-sedoheptulose 7-phosphate isomerase: B1s21122_06250.
(2) D-glycero-alpha-D-manno-Heptose 7-phosphate => D-glycero-alpha-D-manno-Heptose 1,7-bisphosphate. D-glycero-alpha-D-manno-Heptose 7-phosphate + ATP <=> D-glycero-alpha-D-manno-Heptose 1,7-bisphosphate + ADP (R09770, EC 2.7.1.168). Catalysed by D-glycero-alpha-D-manno-heptose-7-phosphate kinase: B1s21122_06220.
(3) D-glycero-alpha-D-manno-Heptose 1,7-bisphosphate => D-glycero-alpha-D-manno-Heptose 1-phosphate. Reaction R09771. No gene is listed for this step.
(4) D-glycero-alpha-D-manno-Heptose 1-phosphate => GDP-D-glycero-alpha-D-manno-heptose. Reaction R09772. No gene is listed for this step.

## Further reactions
  UDP-N-acetyl-alpha-D-glucosamine => UDP-2-acetamido-2,6-dideoxy-beta-L-arabino-hexos-4-ulose. UDP-N-acetyl-alpha-D-glucosamine <=> UDP-2-acetamido-2,6-dideoxy-beta-L-arabino-hexos-4-ulose + H2O (R09697, EC 4.2.1.115). Catalysed by UDP-N-acetylglucosamine 4,6-dehydratase: pseB (B1s21122_06300).
  Pseudaminic acid => CMP-pseudaminic acid. Pseudaminic acid + CTP <=> CMP-pseudaminic acid + Diphosphate (R09843, EC 2.7.7.81). Catalysed by pseudaminic acid cytidylyltransferase: pseF (B1s21122_06190).
  Sedoheptulose 7-phosphate <=> D-glycero-beta-D-manno-Heptose 7-phosphate (R05645, EC 5.3.1.28). Catalysed by D-sedoheptulose 7-phosphate isomerase: B1s21122_06250.
  UDP-N-acetyl-alpha-D-glucosamine => UDP-N-acetyl-2-amino-2-deoxy-D-glucuronate. UDP-N-acetyl-alpha-D-glucosamine + 2 NAD+ + H2O <=> UDP-N-acetyl-2-amino-2-deoxy-D-glucuronate + 2 NADH + 2 H+ (R00421, EC 1.1.1.136). Catalysed by UDP-N-acetyl-D-glucosamine dehydrogenase: B1s21122_05875.
  dTDP-4-oxo-6-deoxy-D-glucose <=> dTDP-4-dehydro-beta-L-rhamnose (R06514, EC 5.1.3.13). Catalysed by dTDP-4-dehydrorhamnose 3,5-epimerase: B1s21122_06235.
  alpha-D-Glucose => alpha-D-Glucose 6-phosphate. ATP + alpha-D-Glucose <=> ADP + alpha-D-Glucose 6-phosphate (R01786, EC 2.7.1.2). Catalysed by glucokinase: B1s21122_02585.
  alpha-D-Glucose => alpha-D-Glucose 6-phosphate. Polyphosphate + alpha-D-Glucose <=> Polyphosphate + alpha-D-Glucose 6-phosphate (R02189, EC 2.7.1.63). Catalysed by polyphosphate glucokinase: B1s21122_01055.
  UDP-glucose => UDP-glucuronate. UDP-glucose + H2O + 2 NAD+ <=> UDP-glucuronate + 2 NADH + 2 H+ (R00286, EC 1.1.1.22). Catalysed by UDPglucose 6-dehydrogenase: B1s21122_01210.
  alpha-D-Galactose 1-phosphate => UDP-alpha-D-galactose. UDP-glucose + alpha-D-Galactose 1-phosphate <=> D-Glucose 1-phosphate + UDP-alpha-D-galactose (R00955, EC 2.7.7.12). Catalysed by UDPglucose--hexose-1-phosphate uridylyltransferase: galT (B1s21122_01840).
  UDP-glucose <=> UDP-alpha-D-galactose (R00291, EC 5.1.3.2). Catalysed by UDP-glucose 4-epimerase: galE (B1s21122_00320).
  alpha-D-Glucose 6-phosphate <=> D-Fructose 6-phosphate (R13199, EC 5.3.1.9). Catalysed by glucose-6-phosphate isomerase: B1s21122_03595.
  D-Fructose => D-Fructose 6-phosphate. ATP + D-Fructose <=> ADP + D-Fructose 6-phosphate (R00760, EC 2.7.1.4). Catalysed by fructokinase: B1s21122_05860.

The pathway described above: Biosynthesis of nucleotide sugars - Candidatus Nanopelagicus limnae
KEGG pathway abam01250
Class: Pathway map

## Modules complete in this genome
  UDP-GlcNAc biosynthesis, prokaryotes, Fru-6P => UDP-GlcNAc (M00909)
  UDP-MurNAc biosynthesis, Fru-6P => UDP-MurNAc (M00995)
  GDP-L-Fuc biosynthesis, GDP-Man => GDP-L-Fuc (M01016)
  GDP-Man biosynthesis, Fru-6P => GDP-Man (M01000)
